Cardiolipin Biosynthesis CL(a-13:0/a-15:0/i-12:0/i-16:0) (SMP0044085, PW044989)

Organism: Homo sapiens
Category: Disease

Summary
Cardiolipin (CL) is an important component of the inner mitochondrial membrane where it constitutes about 20% of the total lipid composition. It is essential for the optimal function of numerous enzymes that are involved in mitochondrial energy metabolism. (Wikipedia) Cardiolipin biosynthesis occurs mainly in the mitochondria, but there also exists an alternative synthesis route for CDP-diacylglycerol that takes place in the endoplasmic reticulum. This second route may supplement this pathway. All membrane-localized enzymes are coloured dark green in the image. First, dihydroxyacetone phosphate (or glycerone phosphate) from glycolysis is used by the cytosolic enzyme glycerol-3-phosphate dehydrogenase [NAD(+)] to synthesize sn-glycerol 3-phosphate. Second, the mitochondrial outer membrane enzyme glycerol-3-phosphate acyltransferase esterifies an acyl-group to the sn-1 position of sn-glycerol 3-phosphate to form 1-acyl-sn-glycerol 3-phosphate (lysophosphatidic acid or LPA). Third, the enzyme 1-acyl-sn-glycerol-3-phosphate acyltransferase converts LPA into phosphatidic acid (PA or 1,2-diacyl-sn-glycerol 3-phosphate) by esterifying an acyl-group to the sn-2 position of the glycerol backbone. PA is then transferred to the inner mitochondrial membrane to continue cardiolipin synthesis. Fourth, magnesium-dependent phosphatidate cytidylyltransferase catalyzes the conversion of PA into CDP-diacylglycerol. Fifth, CDP-diacylglycerol--glycerol-3-phosphate 3-phosphatidyltransferase synthesizes phosphatidylglycerophosphate (PGP). Sixth, phosphatidylglycerophosphatase and protein-tyrosine phosphatase dephosphorylates PGP to form phosphatidylglycerol (PG). Last, cardiolipin synthase catalyzes the synthesis of cardiolipin by transferring a phosphatidyl group from a second CDP-diacylglycerol to PG. It requires a divalent metal cation cofactor. Newly synthesized cardiolipins undergo remodeling, a process carried out by the enzyme tafazzin. A mutated tafazzin gene disrupts this post-synthetic remodeling and causes Barth syndrome (BTHS), an X-linked human disease (PMID: 16973164). BTHS patients seem to lack acyl specificity and consequently, many potential cardiolipin species can exist (PMID: 16226238).

Reactions and transport
1. NADH + Dihydroxyacetone phosphate + Hydrogen Ion => NAD + Glycerol 3-phosphate; catalysed by Glycerol-3-phosphate dehydrogenase [NAD(+)], cytoplasmic (GPD1)
2. Anteisotridecanoyl-CoA + Glycerol 3-phosphate => Coenzyme A + LPA(a-13:0/0:0); catalysed by Glycerol-3-phosphate acyltransferase 1, mitochondrial (GPAM)
3. Anteisopentadecanoyl-CoA + LPA(a-13:0/0:0) => Coenzyme A + PA(a-13:0/a-15:0); catalysed by 1-acyl-sn-glycerol-3-phosphate acyltransferase epsilon (AGPAT5)
4. Cytidine triphosphate + PA(a-13:0/a-15:0) => CDP-DG(a-13:0/a-15:0) + Pyrophosphate; catalysed by Phosphatidate cytidylyltransferase 2 (CDS2); EC 2.7.7.41
5. CDP-DG(a-13:0/a-15:0) + Glycerol 3-phosphate => Cytidine monophosphate + PGP(a-13:0/a-15:0); catalysed by CDP-diacylglycerol--glycerol-3-phosphate 3-phosphatidyltransferase, mitochondrial (PGS1); EC 2.7.8.5
6. Water + PGP(a-13:0/a-15:0) => PG(a-13:0/a-15:0) + Phosphate; catalysed by Phosphatidylglycerophosphatase and protein-tyrosine phosphatase 1 (PTPMT1)
7. PG(a-13:0/a-15:0) + CDP-DG(i-12:0/i-16:0) => Cytidine monophosphate + CL(a-13:0/a-15:0/i-12:0/i-16:0); catalysed by Cardiolipin synthase (CRLS1)

Linked pathways
Glycolysis via Dihydroxyacetone phosphate

Proteins
Phosphatidate cytidylyltransferase 2 (CDS2, O95674); Cardiolipin synthase (CRLS1, Q9UJA2); CDP-diacylglycerol--glycerol-3-phosphate 3-phosphatidyltransferase, mitochondrial (PGS1, Q32NB8); Glycerol-3-phosphate acyltransferase 1, mitochondrial (GPAM, Q9HCL2); Glycerol-3-phosphate dehydrogenase [NAD(+)], cytoplasmic (GPD1, P21695); Phosphatidylglycerophosphatase and protein-tyrosine phosphatase 1 (PTPMT1, Q8WUK0); 1-acyl-sn-glycerol-3-phosphate acyltransferase epsilon (AGPAT5, Q9NUQ2)

Metabolites
Anteisopentadecanoyl-CoA; Anteisotridecanoyl-CoA; CDP-DG(a-13:0/a-15:0); CDP-DG(i-12:0/i-16:0); CL(a-13:0/a-15:0/i-12:0/i-16:0); Coenzyme A; Cytidine monophosphate; Cytidine triphosphate; Dihydroxyacetone phosphate; Glycerol 3-phosphate; Hydrogen Ion; LPA(a-13:0/0:0); NAD; NADH; PA(a-13:0/a-15:0); PG(a-13:0/a-15:0); PGP(a-13:0/a-15:0); Phosphate; Pyrophosphate; Water

References
PMID 16678169, PMID 21173190, PMID 22409430, PMID 18238778, PMID 16460752, PMID 24549054, PMID 7772607, PMID 14702039, PMID 17974005